Transport in Rhodovulum sulfidophilum AB26
Subsystem of EMBL GEMs Rhodovulum sulfidophilum AB26, a genome-scale metabolic model of Rhodovulum sulfidophilum AB26. It holds 64 reactions and 72 genes.
The model file names no subsystems; reactions are grouped by the subsystem or pathway that their identifiers have in BiGG, VMH, KEGG or MetaCyc, so a group may be only a fragment of its pathway.

reaction | equation | compartment | EC | gene rule | PMID
3AMPt6: 3  AMP transport inout via proton symport | 3'-AMP [extracellular space] + H+ [extracellular space] <-> H+ [cytosol] + 3'-AMP [cytosol] | several | - | - | -
3CMPt6: 3  CMP transport in via proton symport | 3'-cmp [extracellular space] + H+ [extracellular space] <-> H+ [cytosol] + 3'-cmp [cytosol] | several | - | - | -
3GMPt6: Guanosine 3  phsophate transport inout via proton symport | 3'-GMP [extracellular space] + H+ [extracellular space] <-> H+ [cytosol] + 3'-GMP [cytosol] | several | - | - | -
3UMPt6: 3  UMP transport in via proton symport | 3'-UMP [extracellular space] + H+ [extracellular space] <-> H+ [cytosol] + 3'-UMP [cytosol] | several | - | - | -
ASNt2r: L asparagine reversible transport via proton symport | L-Asparagine [extracellular space] + H+ [extracellular space] <-> L-Asparagine [cytosol] + H+ [cytosol] | several | - | - | -
CD2abc1: Cadmium transport out via ABC system | ATP [cytosol] + Cadmium [cytosol] + H2O [cytosol] -> ADP [cytosol] + H+ [cytosol] + Phosphate [cytosol] + Cadmium [extracellular space] | several | 3.6.3.46 | WP_075787720.1 | -
CHOLSabc_1: Choline sulfate transport in via ABC system | ATP [cytosol] + H2O [cytosol] + Choline sulfate [extracellular space] -> ADP [cytosol] + H+ [cytosol] + Phosphate [cytosol] + Choline sulfate [cytosol] | several | - | - | -
CITt12: Citrate transport in via Ni complex | Citrate [extracellular space] + H+ [extracellular space] + Nickel [extracellular space] -> Citrate [cytosol] + H+ [cytosol] + Nickel [cytosol] | several | - | - | -
COBALTt5: Cobalt (Co+2) transport via diffusion (extracellular to cytoplasm) | Co2+ [cytosol] <-> Co2+ [extracellular space] | several | - | - | -
CRO4t3: Chromate transport out via proton antiport | H+ [extracellular space] + Chromate [cytosol] -> H+ [cytosol] + Chromate [extracellular space] | several | - | WP_075786713.1 | -
Cut1: Copper export via ATPase | ATP [cytosol] + Cu2+ [cytosol] + H2O [cytosol] -> ADP [cytosol] + H+ [cytosol] + Phosphate [cytosol] + Cu2+ [extracellular space] | several | 3.6.3.4 | WP_075786454.1 | -
DACTt3: Diacetyl transport out via proton antiport | H+ [extracellular space] + Diacetyl [cytosol] -> H+ [cytosol] + Diacetyl [extracellular space] | several | - | - | -
DALAt2r: D-alanine transport via proton symport | D-Alanine [extracellular space] + H+ [extracellular space] <-> D-Alanine [cytosol] + H+ [cytosol] | several | - | WP_075785375.1 | -
DDCAt2pp: Dodecanoate transport via proton symport | Dodecanoate (n-C12:0) [periplasm] + H+ [periplasm] -> Dodecanoate (n-C12:0) [cytosol] + H+ [cytosol] | several | - | WP_075787158.1 | -
DEXTRINt2: Dextrin transport in via proton symport | H+ [extracellular space] + Dextrin [extracellular space] -> H+ [cytosol] + Dextrin [cytosol] | several | - | - | -
DIPEPabc15: Dipeptide transport via ABC system  cgly | ATP [cytosol] + H2O [cytosol] + Cys-Gly [extracellular space] -> ADP [cytosol] + Cys-Gly [cytosol] + H+ [cytosol] + Phosphate [cytosol] | several | - | WP_075785843.1 and WP_075786470.1 and WP_075787066.1 and WP_075787067.1 | -
FE2abc: Iron (II) transport via ABC system | ATP [cytosol] + H2O [cytosol] + Fe2+ [extracellular space] -> ADP [cytosol] + Fe2+ [cytosol] + H+ [cytosol] + Phosphate [cytosol] | several | - | WP_075784262.1 or WP_075785611.1 or WP_075787763.1 | -
FE3abc: Iron (III) transport via ABC system | ATP [cytosol] + H2O [cytosol] + Fe3+ [extracellular space] -> ADP [cytosol] + Fe3+ [cytosol] + H+ [cytosol] + Phosphate [cytosol] | several | 3.6.3.30 | WP_075787763.1 or (WP_075783896.1 and WP_075783897.1 and WP_081381978.1) or (WP_075783896.1 and WP_075787787.1 and WP_081381978.1) | -
FRUpts: D-fructose transport via PEP:Pyr PTS | Phosphoenolpyruvate [cytosol] + D-Fructose [extracellular space] -> D-Fructose 1-phosphate [cytosol] + Pyruvate [cytosol] | several | - | WP_075783941.1 | -
GALCTRt2: Galactarate transport in via proton symport | H+ [extracellular space] + D Galactarate [extracellular space] -> H+ [cytosol] + D Galactarate [cytosol] | several | - | - | -
GLCabc: D-glucose transport via ABC system | ATP [cytosol] + H2O [cytosol] + D-Glucose [extracellular space] -> ADP [cytosol] + D-Glucose [cytosol] + H+ [cytosol] + Phosphate [cytosol] | several | 3.6.3.17 | WP_075786208.1 and WP_075786209.1 and WP_075787204.1 | -
GLNabc: L-glutamine transport via ABC system | ATP [cytosol] + H2O [cytosol] + L-Glutamine [extracellular space] -> ADP [cytosol] + L-Glutamine [cytosol] + H+ [cytosol] + Phosphate [cytosol] | several | 3.6.3.21 | WP_075784339.1 and WP_075786596.1 and WP_075787640.1 | -
GLUabc: L-glutamate transport via ABC system | ATP [cytosol] + H2O [cytosol] + L-Glutamate [extracellular space] -> ADP [cytosol] + L-Glutamate [cytosol] + H+ [cytosol] + Phosphate [cytosol] | several | 3.6.3.21 | WP_075784340.1 and WP_075784751.1 | -
GLYabcpp: Glycine transport via ABC system | ATP [cytosol] + H2O [cytosol] + Glycine [periplasm] -> ADP [cytosol] + Glycine [cytosol] + H+ [cytosol] + Phosphate [cytosol] | several | - | WP_075784692.1 and WP_075784693.1 and WP_075784694.1 and WP_075784695.1 | -
GLYBt2r: Glycine betaine transport via proton symport, reversible | Glycine betaine [extracellular space] + H+ [extracellular space] <-> Glycine betaine [cytosol] + H+ [cytosol] | several | - | WP_075786933.1 | -
GLYC3Pabc: Sn-Glycerol 3-phosphate transport via ABC system | ATP [cytosol] + H2O [cytosol] + Glycerol 3-phosphate [extracellular space] -> ADP [cytosol] + Glycerol 3-phosphate [cytosol] + H+ [cytosol] + Phosphate [cytosol] | several | 3.6.3.20 | WP_075787204.1 and WP_075787205.1 and WP_075787206.1 and WP_075787207.1 | -
HDCAt2pp: Hexadecanoate transport via proton symport | H+ [periplasm] + Hexadecanoate (n-C16:0) [periplasm] -> H+ [cytosol] + Hexadecanoate (n-C16:0) [cytosol] | several | - | WP_075785052.1 | -
HEXSabc: Hexanesulfonate transport via ABC system | ATP [cytosol] + H2O [cytosol] + Hexanesulfonate [extracellular space] -> ADP [cytosol] + H+ [cytosol] + Phosphate [cytosol] + Hexanesulfonate [cytosol] | several | - | WP_075784182.1 and WP_075786089.1 and WP_075786092.1 | -
HGt: Mercury transport | Hg2+ [extracellular space] <-> Hg2+ [cytosol] | several | - | - | -
INSTt2: Inositol transport in via proton symport | H+ [extracellular space] + Myo-Inositol [extracellular space] <-> H+ [cytosol] + Myo-Inositol [cytosol] | several | - | - | -
LEUabc: L-leucine transport via ABC system | ATP [cytosol] + H2O [cytosol] + L-Leucine [extracellular space] -> ADP [cytosol] + H+ [cytosol] + L-Leucine [cytosol] + Phosphate [cytosol] | several | - | WP_075783854.1 and WP_075784727.1 and WP_075784728.1 and WP_075785541.1 and WP_075786257.1 | -
LYSt3r: L lysine transport out via proton antiport reversible | L-Lysine [cytosol] + H+ [extracellular space] -> H+ [cytosol] + L-Lysine [extracellular space] | several | - | WP_075787223.1 | -
MAL_Dt2: D malate transport in via proton symport | H+ [extracellular space] + D-Malate [extracellular space] -> H+ [cytosol] + D-Malate [cytosol] | several | - | - | -
MALTabc: Maltose transport via ABC system | ATP [cytosol] + H2O [cytosol] + Maltose [extracellular space] -> ADP [cytosol] + H+ [cytosol] + Maltose [cytosol] + Phosphate [cytosol] | several | 3.6.3.19 | WP_075786208.1 and WP_075786209.1 and WP_075787204.1 | -
MALTHPabc | ATP [cytosol] + H2O [cytosol] + Maltoheptaose [extracellular space] -> ADP [cytosol] + H+ [cytosol] + Maltoheptaose [cytosol] + Phosphate [cytosol] | several | - | WP_075786208.1 and WP_075786209.1 and WP_075787204.1 | -
MAN6Pt6: MAN6P transport inout via proton symport | H+ [extracellular space] + D-Mannose 6-phosphate [extracellular space] <-> H+ [cytosol] + D-Mannose 6-phosphate [cytosol] | several | - | - | -
METabc: L-methionine transport via ABC system | ATP [cytosol] + H2O [cytosol] + L-Methionine [extracellular space] -> ADP [cytosol] + H+ [cytosol] + L-Methionine [cytosol] + Phosphate [cytosol] | several | - | WP_075786313.1 and WP_075786314.1 and WP_075786315.1 | -
MGt5: Magnesium transport in/out via permease (no H+) | Magnesium [extracellular space] -> Magnesium [cytosol] | several | - | WP_075784896.1 or WP_075785354.1 | -
MNt2: Manganese transport in via proton symport | H+ [extracellular space] + Mn2+ [extracellular space] -> H+ [cytosol] + Mn2+ [cytosol] | several | - | WP_075784414.1 | -
MSO3abc: Methanesulfonate transport via ABC system | ATP [cytosol] + H2O [cytosol] + Methanesulfonate [extracellular space] -> ADP [cytosol] + H+ [cytosol] + Methanesulfonate [cytosol] + Phosphate [cytosol] | several | - | WP_075784182.1 and WP_075786089.1 and WP_075786092.1 | -
NAt3_2: Sodium proton antiporter (H:NA is 2) | Sodium [cytosol] + 2 H+ [extracellular space] -> 2 H+ [cytosol] + Sodium [extracellular space] | several | - | WP_075786172.1 | -
NH4tpp_1: Ammonia ireversible transport (periplasm) | H+ [periplasm] + Ammonium [periplasm] -> H+ [cytosol] + Ammonium [cytosol] | several | - | WP_075784536.1 | -
NO3t2: Nitrate transport in via proton symport | H+ [extracellular space] + Nitrate [extracellular space] -> H+ [cytosol] + Nitrate [cytosol] | several | - | WP_075784389.1 | -
OAO5t3pp: O-antigen unit (O5) translocase | H+ [periplasm] + Undecaprenyl diphosphate galactose-rhamnose-mannose-abequose-acetyl [cytosol] -> H+ [cytosol] + Undecaprenyl diphosphate galactose-rhamnose-mannose-abequose-acetyl [periplasm] | several | - | - | -
OAO5t3ex: O-antigen unit (O5) translocase | Undecaprenyl diphosphate galactose-rhamnose-mannose-abequose-acetyl [periplasm] -> Undecaprenyl diphosphate galactose-rhamnose-mannose-abequose-acetyl [extracellular space] | several | - | - | -
OCDCAt2pp: Octadecanoate transport via proton symport | H+ [periplasm] + Octadecanoate (n-C18:0) [periplasm] -> H+ [cytosol] + Octadecanoate (n-C18:0) [cytosol] | several | - | WP_081382023.1 | -
OCDCEAt2pp: Octadecenoate transport via proton symport | H+ [periplasm] + Octadecenoate (n-C18:1) [periplasm] -> H+ [cytosol] + Octadecenoate (n-C18:1) [cytosol] | several | - | WP_081382023.1 | -
PACt2r | H+ [extracellular space] + Phenylacetic acid [extracellular space] <-> H+ [cytosol] + Phenylacetic acid [cytosol] | several | - | - | -
PDIMAT: Pdima translocase | Phthiocerol dimycocerosate A (Mtb) [cytosol] -> Phthiocerol dimycocerosate A (Mtb) [extracellular space] | several | - | - | -
PIabc: Phosphate transport via ABC system | ATP [cytosol] + H2O [cytosol] + Phosphate [extracellular space] -> ADP [cytosol] + H+ [cytosol] + 2 Phosphate [cytosol] | several | 3.6.3.27 | WP_075786377.1 or (WP_075786374.1 and WP_075786375.1 and WP_075786376.1 and WP_075786377.1) | -
PTRCabc: Putrescine transport via ABC system | ATP [cytosol] + H2O [cytosol] + Putrescine [extracellular space] -> ADP [cytosol] + H+ [cytosol] + Phosphate [cytosol] + Putrescine [cytosol] | several | 3.6.3.31 | (WP_075784087.1 and WP_075785817.1 and WP_075786700.1 and WP_081382295.1) or (WP_075785285.1 and WP_075785817.1 and WP_075786936.1 and WP_081382295.1) | -
AGMPTRCtpp: Agmatine/putrescine antiporter (periplasm) | Putrescine [cytosol] + Agmatine [periplasm] <-> Agmatine [cytosol] + Putrescine [periplasm] | several | - | - | -
RIBabc: D-ribose transport via ABC system | ATP [cytosol] + H2O [cytosol] + D-Ribose [extracellular space] -> ADP [cytosol] + H+ [cytosol] + Phosphate [cytosol] + D-Ribose [cytosol] | several | 3.6.3.17 | WP_075786208.1 and WP_075786209.1 and WP_075787204.1 | -
SO4t2: Sulfate transport in via proton symport | H+ [extracellular space] + Sulfate [extracellular space] -> H+ [cytosol] + Sulfate [cytosol] | several | - | WP_075785073.1 or WP_075787358.1 | -
SPMDabc: Spermidine transport via ABC system | ATP [cytosol] + H2O [cytosol] + Spermidine [extracellular space] -> ADP [cytosol] + H+ [cytosol] + Phosphate [cytosol] + Spermidine [cytosol] | several | 3.6.3.31 | WP_075784087.1 and WP_075785817.1 and WP_075786700.1 and WP_081382295.1 | -
St: Sulfur diffusion | Sulfur [extracellular space] <-> Sulfur [cytosol] | several | - | none (spontaneous) | -
SUCpts: Sucrose transport via PEP:Pyr PTS | Phosphoenolpyruvate [cytosol] + Sucrose [extracellular space] -> Pyruvate [cytosol] + Sucrose 6-phosphate [cytosol] | several | - | - | -
TARTRt7: Tartrate/succinate antiporter | Succinate [cytosol] + L-tartrate [extracellular space] <-> L-tartrate [cytosol] + Succinate [extracellular space] | several | - | - | -
TAURabc: Taurine transport via ABC system | ATP [cytosol] + H2O [cytosol] + Taurine [extracellular space] -> ADP [cytosol] + H+ [cytosol] + Phosphate [cytosol] + Taurine [cytosol] | several | 3.6.3.36 | WP_075784182.1 and WP_075786089.1 and WP_075786092.1 | -
THMabc: Thiamine transport via ABC system | ATP [cytosol] + H2O [cytosol] + Thiamin [extracellular space] -> ADP [cytosol] + H+ [cytosol] + Phosphate [cytosol] + Thiamin [cytosol] | several | - | WP_075783957.1 and WP_075783958.1 and WP_075787408.1 | -
TREabc: Trehalose  transport via ABC system | ATP [cytosol] + H2O [cytosol] + Trehalose [extracellular space] -> ADP [cytosol] + H+ [cytosol] + Phosphate [cytosol] + Trehalose [cytosol] | several | - | WP_075786208.1 and WP_075786209.1 and WP_075787204.1 | -
TTDCAt2pp: Tetradecanoate transport via proton symport | H+ [periplasm] + Tetradecanoate (n-C14:0) [periplasm] -> H+ [cytosol] + Tetradecanoate (n-C14:0) [cytosol] | several | - | WP_075787158.1 | -
XANt2: Xanthine transport in via proton symport | H+ [extracellular space] + Xanthine [extracellular space] -> H+ [cytosol] + Xanthine [cytosol] | several | - | WP_075785164.1 | -
XYLabc: D-xylose transport via ABC system | ATP [cytosol] + H2O [cytosol] + D-Xylose [extracellular space] -> ADP [cytosol] + H+ [cytosol] + Phosphate [cytosol] + D-Xylose [cytosol] | several | - | (WP_075786208.1 and WP_075786209.1 and WP_075787204.1) or (WP_075786668.1 and WP_075787344.1 and WP_075787345.1) | -

Genes: WP_075787720.1, WP_075786713.1, WP_075786454.1, WP_075785375.1, WP_075787158.1, WP_075785843.1, WP_075786470.1, WP_075787066.1, WP_075787067.1, WP_075784262.1, WP_075785611.1, WP_075787763.1, WP_075783896.1, WP_075783897.1, WP_081381978.1, WP_075787787.1, WP_075783941.1, WP_075786208.1, WP_075786209.1, WP_075787204.1, WP_075784339.1, WP_075786596.1, WP_075787640.1, WP_075784340.1, WP_075784751.1, WP_075784692.1, WP_075784693.1, WP_075784694.1, WP_075784695.1, WP_075786933.1, WP_075787205.1, WP_075787206.1, WP_075787207.1, WP_075785052.1, WP_075784182.1, WP_075786089.1, WP_075786092.1, WP_075783854.1, WP_075784727.1, WP_075784728.1, WP_075785541.1, WP_075786257.1, WP_075787223.1, WP_075786313.1, WP_075786314.1, WP_075786315.1, WP_075784896.1, WP_075785354.1, WP_075784414.1, WP_075786172.1, WP_075784536.1, WP_075784389.1, WP_081382023.1, WP_075786377.1, WP_075786374.1, WP_075786375.1, WP_075786376.1, WP_075784087.1, WP_075785817.1, WP_075786700.1, WP_081382295.1, WP_075785285.1, WP_075786936.1, WP_075785073.1, WP_075787358.1, WP_075783957.1, WP_075783958.1, WP_075787408.1, WP_075785164.1, WP_075786668.1, WP_075787344.1, WP_075787345.1